A KEGG organism pathway
Organism: Pectobacterium atrosepticum 21A (Prokaryotes > Bacteria > Enterobacteria > Pectobacterium)
Genes are placed on KEGG's reference pathway by orthology. The organism may not use every step.

## Reactions
5-Carboxy-2-pentenoyl-CoA => (3S)-3-Hydroxyadipyl-CoA. 5-Carboxy-2-pentenoyl-CoA + H2O <=> (3S)-3-Hydroxyadipyl-CoA (R06942, EC 4.2.1.17). Catalysed by 3-hydroxyacyl-CoA dehydrogenase / enoyl-CoA hydratase / 3-hydroxybutyryl-CoA epimerase: GZ59_30840; 3-hydroxyacyl-CoA dehydrogenase / enoyl-CoA hydratase / 3-hydroxybutyryl-CoA epimerase / enoyl-CoA isomerase: fadB (GZ59_02200).
(3S)-3-Hydroxyadipyl-CoA => 3-Oxoadipyl-CoA. (3S)-3-Hydroxyadipyl-CoA + NAD+ <=> 3-Oxoadipyl-CoA + NADH + H+ (R06941, EC 1.1.1.35). Catalysed by 3-hydroxyacyl-CoA dehydrogenase / enoyl-CoA hydratase / 3-hydroxybutyryl-CoA epimerase: GZ59_30840; 3-hydroxyacyl-CoA dehydrogenase / enoyl-CoA hydratase / 3-hydroxybutyryl-CoA epimerase / enoyl-CoA isomerase: fadB.

This pathway is Caprolactam degradation - Pectobacterium atrosepticum 21A.
KEGG pathway pato00930
Class: Metabolism > Xenobiotics biodegradation and metabolism
